Thiamine metabolism in Streptococcus agalactiae str Gottschalk 1003A
Subsystem of AGORA2 Streptococcus agalactiae str Gottschalk 1003A, a genome-scale metabolic model of Streptococcus agalactiae str Gottschalk 1003A, version 2.01. It holds 10 reactions and 18 genes.

reaction | equation | compartment | EC | gene rule | PMID
THII: tRNA uracil 4-sulfurtransferase | Adenylyl-[ThiS protein] + S-sulfanylcysteine-[IscS protein] + NADPH <=> AMP + HS-[IscS protein] + NADP+ + Thiocarboxy-[ThiS protein] | cytosol | - | 1154888.3.1288_21.peg | -
THZPSN: thiazole phosphate synthesis | ATP + L-cysteine + 1-deoxy-D-xylulose 5-phosphate + L-tyrosine => 4-Hydroxy-benzyl alcohol + 4-Methyl-5-(2-phosphoethyl)-thiazole + L-alanine + AMP + CO2 + H2O + H+ + Diphosphate | cytosol | - | unknown genes and (SAG0194_RS119780 or WP_000638895.1 or WP_000639600.1 or WP_000173341.1 or WP_000863499.1) and unknown genes | -
TMPPP: thiamine-phosphate diphosphorylase | 2-Methyl-4-amino-5-hydroxymethylpyrimidine diphosphate + 4-Methyl-5-(2-phosphoethyl)-thiazole + H+ => Diphosphate + Thiamin monophosphate | cytosol | 2.5.1.3 | SAG0194_RS120810 | -
TMPK: thiamine-phosphate kinase | ATP + Thiamin monophosphate => ADP + Thiamine diphosphate | cytosol | 2.7.4.16 | WP_000241525.1 or SAG0194_RS115225 | -
TMPPP_1: Thiamine-phosphate diphosphorylase | 2-Methyl-4-amino-5-hydroxymethylpyrimidine diphosphate + 4-Methyl-5-[2-(phosphonooxy)ethyl]-1,3-thiazole-2-carboxylate + 2 H+ <=> CO2 + Diphosphate + Thiamin monophosphate | cytosol | - | 1154888.3.192_5.peg | -
TMDPK: Thiamin Pyrophosphokinase (Ec 2.7.6.2) | ATP + Thiamin => AMP + H+ + Thiamine diphosphate | cytosol | 2.7.6.2 | SAG0194_RS113065 | -
TMN: thiaminase | H2O + Thiamin => 4-Amino-5-hydroxymethyl-2-methylpyrimidine + 4-Methyl-5-(2-hydroxyethyl)-thiazole + H+ | cytosol | 3.5.99.2 | SAG0194_RS0111050 or (WP_001263956.1 or SAG0194_RS120615) | -
HMPK1: hydroxymethylpyrimidine kinase (ATP) | 4-Amino-5-hydroxymethyl-2-methylpyrimidine + ATP => 4-Amino-2-methyl-5-phosphomethylpyrimidine + ADP + H+ | cytosol | 2.7.1.49 | SAG0194_RS120800 | -
PMPK: phosphomethylpyrimidine kinase | 4-Amino-2-methyl-5-phosphomethylpyrimidine + ATP => 2-Methyl-4-amino-5-hydroxymethylpyrimidine diphosphate + ADP | cytosol | 2.7.4.7 | 1154888.3.194_18.peg | -
HETZK: hydroxyethylthiazole kinase | 4-Methyl-5-(2-hydroxyethyl)-thiazole + ATP => 4-Methyl-5-(2-phosphoethyl)-thiazole + ADP + H+ | cytosol | 2.7.1.50 | SAG0194_RS120805 or WP_000280417.1 | -